Peptide metabolism in an organism or community that the file does not name
Subsystem of MegaModel for ASV00144 from 3 GCFs (ModelSEED/ProjectNotebooks), a genome-scale metabolic model of an organism or community that the file does not name. It holds 15 reactions and 3 genes.
The model file names no subsystems; reactions are grouped by the subsystem or pathway that their identifiers have in BiGG, VMH, KEGG or MetaCyc, so a group may be only a fragment of its pathway.

- L-alanyl-L-aspartate + H2O ⇌ L-alanine + L-aspartate in the cytosol. Hydrolysis of L-alanyl-L-aspartate (EC 3.4.11.23), encoded by HMPREF9323_RS06375 or HMPREF9323_RS02060 or HMPREF9323_RS04295.
- L-alanyl-L-glutamine + H2O ⇌ L-alanine + L-glutamine in the cytosol. Hydrolysis of L-alanyl-L-glutamine (EC 3.4.11.23), encoded by HMPREF9323_RS06375 or HMPREF9323_RS02060 or HMPREF9323_RS04295.
- L-alanyl-L-glutamate + H2O ⇌ L-alanine + L-glutamate in the cytosol. Hydrolysis of L-alanyl-L-glutamate (EC 3.4.11.23), encoded by HMPREF9323_RS06375 or HMPREF9323_RS02060 or HMPREF9323_RS04295.
- L-alanylglycine + H2O ⇌ Glycine + L-alanine in the cytosol. Hydrolysis of L-alanylglycine (EC 3.4.11.23), encoded by HMPREF9323_RS06375 or HMPREF9323_RS02060 or HMPREF9323_RS04295.
- L-alanyl-L-histidine + H2O ⇌ L-histidine + L-alanine in the cytosol. Hydrolysis of L-alanyl-L-histidine (EC 3.4.11.23), encoded by HMPREF9323_RS06375 or HMPREF9323_RS02060 or HMPREF9323_RS04295.
- L-alanyl-L-leucine + H2O ⇌ L-leucine + L-alanine in the cytosol. Hydrolysis of L-alanyl-L-leucine (EC 3.4.11.23), encoded by HMPREF9323_RS06375 or HMPREF9323_RS02060 or HMPREF9323_RS04295.
- L-alanyl-L-threonine + H2O ⇌ L-threonine + L-alanine in the cytosol. Hydrolysis of L-alanyl-L-threonine (EC 3.4.11.23), encoded by HMPREF9323_RS06375 or HMPREF9323_RS02060 or HMPREF9323_RS04295.
- L-methionyl-L-alanine + H2O ⇌ L-alanine + L-methionine in the cytosol. Hydrolysis of L-methionyl-L-alanine (EC 3.4.11.23), encoded by HMPREF9323_RS06375 or HMPREF9323_RS02060 or HMPREF9323_RS04295.
- Glycyl-L-methionine + H2O ⇌ Glycine + L-methionine in the cytosol. Hydrolysis of Glycyl-L-methionine (EC 3.4.11.23), encoded by HMPREF9323_RS06375 or HMPREF9323_RS02060 or HMPREF9323_RS04295.
- Glycyl-L-asparagine + H2O ⇌ L-asparagine + Glycine in the cytosol. Hydrolysis of Glycyl-L-asparagine (EC 3.4.11.23), encoded by HMPREF9323_RS06375 or HMPREF9323_RS02060 or HMPREF9323_RS04295.
- Glycyl-L-aspartate + H2O ⇌ L-aspartate + Glycine in the cytosol. Hydrolysis of Glycyl-L-aspartate (EC 3.4.11.23), encoded by HMPREF9323_RS06375 or HMPREF9323_RS02060 or HMPREF9323_RS04295.
- Glycyl-L-glutamine + H2O ⇌ L-glutamine + Glycine in the cytosol. Hydrolysis of Glycyl-L-glutamine (EC 3.4.11.23), encoded by HMPREF9323_RS06375 or HMPREF9323_RS02060 or HMPREF9323_RS04295.
- Glycyl-L-glutamate + H2O ⇌ L-glutamate + Glycine in the cytosol. Hydrolysis of Glycyl-L-glutamate (EC 3.4.11.23), encoded by HMPREF9323_RS06375 or HMPREF9323_RS02060 or HMPREF9323_RS04295.
- Glycyl-L-tyrosine + H2O ⇌ Glycine + L-tyrosine in the cytosol. Hydrolysis of Glycyl-L-tyrosine (EC 3.4.11.23), encoded by HMPREF9323_RS06375 or HMPREF9323_RS02060 or HMPREF9323_RS04295.
- Gly-Cys + H2O → L-cysteine + Glycine in the cytosol. Gly-Cys aminopeptidase, encoded by HMPREF9323_RS06375 or HMPREF9323_RS02060 or HMPREF9323_RS04295.